Path2Models BMID000000141066: Lipopolysaccharide biosynthesis
Organism: Rickettsia felis (strain ATCC VR-1525 / URRWXCal2)
10 reactions and 9 genes.
The model assigns no subsystems; reactions are grouped by the KEGG pathway of their KEGG reaction, so a group may be only a fragment of its pathway. Arrows are two-way because the pipeline did not curate directions.

- (KDO)2-(lauroyl)-lipid IVA + holo-[acyl-carrier protein] <-> a dodecanoyl-[acp] + (KDO)2-lipid IVA in the intracellular. R05146 (EC 2.3.1.-), encoded by RF_0197.
- H(+) + CMP + (KDO)2-lipid IVA <-> (KDO)-lipid IVA + CMP-3-deoxy-D-manno-octulosonate in the intracellular. CMP-3-deoxy-D-manno-oct-2-ulosonate:(KDO)-lipid IVA 3-deoxy-D-manno-oct-2-ulosonate transferase (EC 2.4.99.13), encoded by RF_0072.
- H(+) + diphosphate(3-) + CMP-3-deoxy-D-manno-octulosonate <-> CTP(3-) + 3-deoxy-D-manno-octulosonate in the intracellular. CTP:3-deoxy-D-manno-octulosonate cytidylyltransferase (EC 2.7.7.38), encoded by RF_0594.
- H(+) + (KDO)-lipid IVA + CMP <-> lipid IVA(4-) + CMP-3-deoxy-D-manno-octulosonate in the intracellular. CMP-3-deoxy-D-manno-oct-2-ulosonate:lipid IVA 3-deoxy-D-manno-oct-2-ulosonate transferase (EC 2.4.99.12), encoded by RF_0072.
- H(+) + lipid IVA(4-) + ADP <-> lipid A disaccharide + ATP in the intracellular. ATP:2,3,2',3'-tetrakis(3-hydroxytetradecanoyl)-D-glucosaminyl-beta-D-1,6-glucosaminyl-alpha-phosphate 4-O'-phosphotransferase (EC 2.7.1.130), encoded by RF_0196.
- H(+) + lipid A disaccharide + UDP <-> UDP-2,3-bis(3-hydroxytetradecanoyl)-D-glucosamine(2-) + lipid X(2-) in the intracellular. UDP-2,3-bis(3-hydroxytetradecanoyl)glucosamine:2,3-bis-(3-hydroxytetradecanoyl)-alpha-D-glucosaminyl-1-phosphate 2,3-bis(3-hydroxytetradecanoyl)-glucosaminyltransferase (EC 2.4.1.182), encoded by RF_0519.
- UDP-2,3-bis(3-hydroxytetradecanoyl)-D-glucosamine(2-) + holo-[acyl-carrier protein] <-> (3R)-3-Hydroxytetradecanoyl-[acyl-carrier protein] + UDP-3-O-[(3R)-3-hydroxytetradecanoyl]-D-glucosamine(1-) in the intracellular. (3R)-3-hydroxymyristoyl-[acyl-carrier protein]:UDP-3-O-[(3R)-3-hydroxymyristoyl]-alpha-D-glucosamine N-acetyltransferase (EC 2.3.1.191), encoded by RF_0008.
- UDP-3-O-[(3R)-3-hydroxytetradecanoyl]-N-acetyl-alpha-D-glucosamine + holo-[acyl-carrier protein] <-> (3R)-3-Hydroxytetradecanoyl-[acyl-carrier protein] + UDP-N-acetyl-alpha-D-glucosamine(2-) in the intracellular. (R)-3-Hydroxytetradecanoly-[acyl-carrier-protein]:UDP-N-acetyl-glucosamine 3-O-(3-hydroxytetradecanoyl)transferase (EC 2.3.1.129), encoded by RF_0006.
- H2O + UDP-3-O-[(3R)-3-hydroxytetradecanoyl]-N-acetyl-alpha-D-glucosamine <-> UDP-3-O-[(3R)-3-hydroxytetradecanoyl]-D-glucosamine(1-) + acetate in the intracellular. UDP-3-O-[(3R)-3-hydroxymyristoyl]-N-acetylglucosamine amidohydrolase (EC 3.5.1.108), encoded by RF_1028.
- D-arabinose 5-phosphate + H2O + phosphoenolpyruvate <-> 8-phosphonato-3-deoxy-D-manno-oct-2-ulosonate(3-) + phosphate in the intracellular. phosphoenolpyruvate:D-arabinose-5-phosphate C-(1-carboxyvinyl)transferase (phosphate-hydrolysing, 2-carboxy-2-oxoethyl-forming) (EC 2.5.1.55, 4.1.2.16), encoded by RF_0113.